beta-Alanine metabolism in Prevotella sp. CAG:1320 (metagenomic species pangenome msp_1045)
Subsystem of Gut microbiome atlas model msp_1045, a genome-scale metabolic model of Prevotella sp. CAG:1320 (metagenomic species pangenome msp_1045). It holds 3 reactions.
The model file names no subsystems; reactions are grouped by the subsystem or pathway that their identifiers have in BiGG, VMH, KEGG or MetaCyc, so a group may be only a fragment of its pathway.

1. L-Aspartate 1-carboxy-lyase, EC 4.1.1.11, 4.1.1.15
   L-Aspartate + H+ => CO2 + beta-Alanine  (cytosol)

2. (R)-Pantoate:beta-alanine ligase (AMP-forming), EC 6.3.2.1
   ATP + beta-Alanine + Pantoate => PPi + AMP + PAN  (cytosol)

3. Propanoyl-CoA:(acceptor) 2,3-oxidoreductase, EC 1.3.99.3
   Acrylyl-CoA + FADH2 => FAD + Propionyl-CoA  (cytosol)